Propanoate metabolism in Pseudomonas aeruginosa C3719
Subsystem of AGORA2 Pseudomonas aeruginosa C3719, a genome-scale metabolic model of Pseudomonas aeruginosa C3719, version 2.01. It holds 15 reactions and 37 genes.
Reactions are grouped by the subsystem they have in other AGORA2 strains.

1. 2-Hydroxybutyrate:NAD+ Oxidoreductase, EC 1.1.1.27
   2-Hydroxybutyrate + Nicotinamide adenine dinucleotide <=> 2-Oxobutanoate + proton + Nicotinamide adenine dinucleotide - reduced  (cytoplasm)
   Genes: PACG_RS32295 or PACG_RS16060
   Rhea 36374; KEGG R01000; MetaNetX MNXR94796

2. Acetoacetyl Coenzyme A:Acetate Coa-Transferase, EC 6.2.1.16
   Acetoacetate + ATP + Coenzyme A => Acetoacetyl-CoA + AMP + Diphosphate  (cytoplasm)
   Genes: PACG_RS16900 or PACG_RS14480 or WP_004343316.1 or (unknown gene and (PACG_RS23220 or PACG_RS16900 or PACG_RS18625 or PACG_RS16150 or PACG_RS12605 or PACG_RS20560 or WP_004345092.1 or WP_003103012.1))
   Rhea 16120; KEGG R01357; MetaNetX MNXR95136

3. (S)-Methylmalonyl-CoA hydrolase
   Water + (S)-methylmalonyl-CoA(5-) <=> Methylmalonate + Coenzyme A + proton  (cytoplasm)
   Genes: PACG_RS28675 or PACG_RS22630 or PACG_RS17580
   MetaNetX MNXR84987

4. 3-Oxopropanoate:NADP+ oxidoreductase (decarboxylating, CoA-acetylating)
   Coenzyme A + 3-oxopropanoate + Nicotinamide adenine dinucleotide phosphate <=> proton + Malonyl-CoA + Nicotinamide adenine dinucleotide phosphate - reduced  (cytoplasm)
   Genes: PACG_RS20600 or WP_003111187.1 or PACG_RS19705
   MetaNetX MNXR8994

5. Malonyl CoA pyruvate carboxytransferase
   Malonyl-CoA + Pyruvate <=> Acetyl-CoA + Oxaloacetate  (cytoplasm)
   Genes: WP_004346615.1 or PACG_RS26420
   MetaNetX MNXR14578

6. 2-Methylcitrate Synthase, EC 2.3.3.5
   Water + Oxaloacetate + Propanoyl-CoA => 2-methylcitrate(3-) + Coenzyme A + proton  (cytoplasm)
   Genes: PACG_RS35705
   Rhea 23783; KEGG R00931; MetaNetX MNXR101417

7. 2-methylcitrate dehydratase, EC 4.2.1.79
   2-methylcitrate(3-) => (Z)-but-2-ene-1,2,3-tricarboxylate + Water  (cytoplasm)
   Genes: WP_004348281.1 or WP_004348243.1 or PACG_RS35690 or PACG_RS35700
   MetaNetX MNXR33677

8. 2-methylisocitrate dehydratase, EC 4.2.1.99
   (Z)-but-2-ene-1,2,3-tricarboxylate + Water => (2S,3R)-3-hydroxybutane-1,2,3-tricarboxylate  (cytoplasm)

9. methylisocitrate lyase, EC 4.1.3.30
   (2S,3R)-3-hydroxybutane-1,2,3-tricarboxylate <=> Pyruvate + Succinate  (cytoplasm)
   Genes: PACG_RS35710 or WP_003116499.1
   MetaNetX MNXR3442

10. S 2 Methyl 3 oxopropanoyl CoA pyruvate carboxyltransferase
   (S)-methylmalonyl-CoA(5-) + Pyruvate <=> Oxaloacetate + Propanoyl-CoA  (cytoplasm)
   Genes: PACG_RS26420 or WP_004346615.1
   MetaNetX MNXR84576

11. Propanoyl-CoA:FAD 2,3-oxidoreductase
   Flavin adenine dinucleotide oxidized + Propanoyl-CoA <=> Flavin adenine dinucleotide reduced + acryloyl-CoA(4-)  (cytoplasm)
   Genes: PACG_RS15400

12. Phosphate acetyltransferase, EC 2.3.1.8
   hydrogenphosphate + Propanoyl-CoA => Coenzyme A + Propanoyl phosphate  (cytoplasm)
   Genes: PACG_RS35880 or WP_003114221.1
   MetaNetX MNXR4501

13. Propionate kinase, EC 2.7.2.1
   ADP + Propanoyl phosphate <=> ATP + Propionate  (cytoplasm)
   Genes: PACG_RS35885 or WP_003085814.1
   MetaNetX MNXR4375

14. Acetate Coenzyme A Ligase (ADP-Forming), EC 6.2.1.13
   ATP + Coenzyme A + Propionate => ADP + hydrogenphosphate + Propanoyl-CoA  (cytoplasm)
   Genes: PACG_RS21775 and (WP_003095161.1 or PACG_RS32485 or WP_003110260.1 or PACG_RS36145)
   MetaNetX MNXR95221

15. Acetyl Coenzyme A Synthase (Propionate), EC 6.2.1.17
   ATP + Coenzyme A + Propionate => AMP + Propanoyl-CoA + Diphosphate  (cytoplasm)
   Genes: PACG_RS21775
   MetaNetX MNXR95222

Genes: PACG_RS32295, PACG_RS16060, PACG_RS16900, PACG_RS14480, WP_004343316.1, PACG_RS23220, PACG_RS18625, PACG_RS16150, PACG_RS12605, PACG_RS20560, WP_004345092.1, WP_003103012.1, PACG_RS21775, WP_003095161.1, PACG_RS32485, WP_003110260.1, PACG_RS36145, WP_004346615.1, PACG_RS26420, WP_004348281.1, WP_004348243.1, PACG_RS35690, PACG_RS35700, PACG_RS35710, WP_003116499.1, PACG_RS35705, PACG_RS28675, PACG_RS22630, PACG_RS17580, PACG_RS20600, WP_003111187.1, PACG_RS19705, PACG_RS35885, WP_003085814.1, PACG_RS15400, PACG_RS35880, WP_003114221.1